One subsystem of SRR9220790.asm1 (Gibbons-Lab/2021_microbiome_course_data), a genome-scale metabolic model of an organism or community that the file does not name: 8 reactions and 7 genes.
The model file names no subsystems; reactions are grouped by the subsystem or pathway that their identifiers have in BiGG, VMH, KEGG or MetaCyc, so a group may be only a fragment of its pathway.

1. Alkaline phosphatase
   Dihydroxyacetone phosphate + H2O → Dihydroxyacetone + Phosphate  (cytosol)
   Genes: k141_223_34

2. Glycerate kinase
   ATP + (R)-Glycerate → 3-Phospho-D-glycerate + ADP + H+  (cytosol)
   Genes: k141_228_1 or k141_74_26

3. Glycerophosphodiester phosphodiesterase (Glycerophosphocholine)
   Sn-Glycero-3-phosphocholine + H2O → Choline + Glycerol 3-phosphate + H+  (extracellular space)
   Genes: k141_115_53 or k141_163_107

4. Glycerophosphodiester phosphodiesterase (Glycerophosphoethanolamine)
   Glycerophosphoglycerol + H2O → Glycerol 3-phosphate + Glycerol + H+  (extracellular space)
   Genes: k141_115_53 or k141_163_107

5. Glycerophosphodiester phosphodiesterase (Glycerophosphoserine)
   Glycerophosphoserine + H2O → Glycerol 3-phosphate + H+ + L-Serine  (extracellular space)
   Genes: k141_115_53 or k141_163_107

6. Glycerophosphodiester phosphodiesterase (Glycerophosphoglycerol)
   Glycerophosphoglycerol [extracellular space] + H2O [cytosol] → Glycerol 3-phosphate [cytosol] + Glycerol [cytosol] + H+ [cytosol]
   Genes: k141_115_53 or k141_163_107

7. Glycerol kinase (reversible)
   ATP + Glycerol → ADP + Glycerol 3-phosphate + H+  (cytosol)
   Genes: k141_3_28

8. NAD diphosphatase, peroxisomal
   H2O + Nicotinamide adenine dinucleotide ⇌ AMP + NMN + 2 H+  (cytosol)
   Genes: k141_261_9

Subsystem: Lipid Metabolism